A KEGG organism pathway
Organism: Ralstonia pseudosolanacearum FQY_4 (Prokaryotes > Bacteria > Betaproteobacteria > Ralstonia)
Projected from a reference pathway through KEGG orthologs, so not all of it need apply to this organism.

## Reactions
- Homogentisate => 4-Maleylacetoacetate. Homogentisate + Oxygen <=> 4-Maleylacetoacetate (R02519, EC 1.13.11.5). Catalysed by homogentisate 1,2-dioxygenase: F504_4529.
- 4-Maleylacetoacetate <=> 4-Fumarylacetoacetate (R03181, EC 5.2.1.2). Catalysed by maleylacetoacetate isomerase: F504_1056, F504_405.
- 4-Fumarylacetoacetate => Fumarate + Acetoacetate. Acetoacetate + Fumarate <=> 4-Fumarylacetoacetate + H2O (R01364, EC 3.7.1.2). Catalysed by fumarylacetoacetase: F504_4530; fumarylacetoacetate (FAA) hydrolase: F504_322.
- Lactoyl-CoA => (S)-Lactate. Lactoyl-CoA + Acetate <=> (S)-Lactate + Acetyl-CoA (R05508, EC 2.8.3.1). Catalysed by propionate CoA-transferase: F504_497.
- Phenylacetonitrile => Phenylacetic acid. Phenylacetonitrile + 2 H2O <=> Phenylacetic acid + Ammonia (R07855, EC 3.5.5.1). Catalysed by nitrilase: F504_1566.

Name of this pathway: Styrene degradation - Ralstonia pseudosolanacearum FQY_4
KEGG pathway rse00643
Class: Metabolism > Xenobiotics biodegradation and metabolism
